Pathway: Fatty acid metabolism - Lotus japonicus
KEGG pathway lja01212
Organism: Lotus japonicus (Eukaryotes > Plants > Eudicots > Pea family)
Projected from a reference pathway through KEGG orthologs, so not all of it need apply to this organism.
Class: Pathway map

[Fatty acid biosynthesis, elongation (module M00083, complete in this genome)]
(1) Acetyl-[acyl-carrier protein] + Malonyl-[acyl-carrier protein] => Acetoacetyl-[acp]. Acetyl-[acyl-carrier protein] + Malonyl-[acyl-carrier protein] <=> Acetoacetyl-[acp] + CO2 + Acyl-carrier protein (R04355, EC 2.3.1.179). Catalysed by 3-oxoacyl-[acyl-carrier-protein] synthase II: Lj0g3v0075349.1, Lj0g3v0092509.1, Lj0g3v0092509.2, Lj0g3v0190609.1, Lj0g3v0190609.2, Lj4g3v2214840.1, Lj4g3v3014300.1, Lj4g3v3014310.1, Lj6g3v1163990.1, Lj6g3v1163990.2.
(2) Acetoacetyl-[acp] => (3R)-3-Hydroxybutanoyl-[acyl-carrier protein]. (3R)-3-Hydroxybutanoyl-[acyl-carrier protein] + NADP+ <=> Acetoacetyl-[acp] + NADPH + H+ (R04533, EC 1.1.1.100). Catalysed by 3-oxoacyl-[acyl-carrier protein] reductase: Lj0g3v0319049.1, Lj0g3v0331839.2, Lj1g3v3964680.1.
(3) (3R)-3-Hydroxybutanoyl-[acyl-carrier protein] => But-2-enoyl-[acyl-carrier protein]. (3R)-3-Hydroxybutanoyl-[acyl-carrier protein] <=> But-2-enoyl-[acyl-carrier protein] + H2O (R04428, EC 4.2.1.59). Catalysed by 3-hydroxyacyl-[acyl-carrier-protein] dehydratase: 130714041, Lj4g3v0340700.2.
(4) But-2-enoyl-[acyl-carrier protein] => Butyryl-[acp]. Butyryl-[acp] + NAD+ <=> But-2-enoyl-[acyl-carrier protein] + NADH + H+ (R04429, EC 1.3.1.9). Catalysed by enoyl-[acyl-carrier protein] reductase I: Lj0g3v0249039.2, Lj3g3v3513650.1. Alternatively: Butyryl-[acp] + NADP+ <=> But-2-enoyl-[acyl-carrier protein] + NADPH + H+ (R04430, EC 1.3.1.10, 1.3.1.-). Catalysed by enoyl-[acyl-carrier protein] reductase I: Lj0g3v0249039.2, Lj3g3v3513650.1; mitochondrial enoyl-[acyl-carrier protein] reductase / trans-2-enoyl-CoA reductase: 130743257, Lj0g3v0023479.1.
(5) Butyryl-[acp] + Malonyl-[acyl-carrier protein] => 3-Oxohexanoyl-[acp]. Butyryl-[acp] + Malonyl-[acyl-carrier protein] <=> 3-Oxohexanoyl-[acp] + CO2 + Acyl-carrier protein (R04952, EC 2.3.1.179). Catalysed by 3-oxoacyl-[acyl-carrier-protein] synthase II: Lj0g3v0075349.1, Lj0g3v0092509.1, Lj0g3v0092509.2, Lj0g3v0190609.1, Lj0g3v0190609.2, Lj4g3v2214840.1, Lj4g3v3014300.1, Lj4g3v3014310.1, Lj6g3v1163990.1, Lj6g3v1163990.2.
(6) 3-Oxohexanoyl-[acp] => (3R)-3-Hydroxyhexanoyl-[acyl-carrier protein]. (3R)-3-Hydroxyhexanoyl-[acyl-carrier protein] + NADP+ <=> 3-Oxohexanoyl-[acp] + NADPH + H+ (R04953, EC 1.1.1.100). Catalysed by 3-oxoacyl-[acyl-carrier protein] reductase: Lj0g3v0319049.1, Lj0g3v0331839.2, Lj1g3v3964680.1.
(7) (3R)-3-Hydroxyhexanoyl-[acyl-carrier protein] => trans-Hex-2-enoyl-[acp]. (3R)-3-Hydroxyhexanoyl-[acyl-carrier protein] <=> trans-Hex-2-enoyl-[acp] + H2O (R04954, EC 4.2.1.59). Catalysed by 3-hydroxyacyl-[acyl-carrier-protein] dehydratase: 130714041, Lj4g3v0340700.2.
(8) trans-Hex-2-enoyl-[acp] => Hexanoyl-[acp]. Hexanoyl-[acp] + NAD+ <=> trans-Hex-2-enoyl-[acp] + NADH + H+ (R04955, EC 1.3.1.9). Catalysed by enoyl-[acyl-carrier protein] reductase I: Lj0g3v0249039.2, Lj3g3v3513650.1. Alternatively: Hexanoyl-[acp] + NADP+ <=> trans-Hex-2-enoyl-[acp] + NADPH + H+ (R04956, EC 1.3.1.10, 1.3.1.-). Catalysed by enoyl-[acyl-carrier protein] reductase I: Lj0g3v0249039.2, Lj3g3v3513650.1; mitochondrial enoyl-[acyl-carrier protein] reductase / trans-2-enoyl-CoA reductase: 130743257, Lj0g3v0023479.1.
(9) Hexanoyl-[acp] + Malonyl-[acyl-carrier protein] => 3-Oxooctanoyl-[acp]. Hexanoyl-[acp] + Malonyl-[acyl-carrier protein] <=> 3-Oxooctanoyl-[acp] + CO2 + Acyl-carrier protein (R04957, EC 2.3.1.179). Catalysed by 3-oxoacyl-[acyl-carrier-protein] synthase II: Lj0g3v0075349.1, Lj0g3v0092509.1, Lj0g3v0092509.2, Lj0g3v0190609.1, Lj0g3v0190609.2, Lj4g3v2214840.1, Lj4g3v3014300.1, Lj4g3v3014310.1, Lj6g3v1163990.1, Lj6g3v1163990.2.
(10) 3-Oxooctanoyl-[acp] => (3R)-3-Hydroxyoctanoyl-[acyl-carrier protein]. (3R)-3-Hydroxyoctanoyl-[acyl-carrier protein] + NADP+ <=> 3-Oxooctanoyl-[acp] + NADPH + H+ (R04536, EC 1.1.1.100). Catalysed by 3-oxoacyl-[acyl-carrier protein] reductase: Lj0g3v0319049.1, Lj0g3v0331839.2, Lj1g3v3964680.1.
(11) (3R)-3-Hydroxyoctanoyl-[acyl-carrier protein] => trans-Oct-2-enoyl-[acp]. (3R)-3-Hydroxyoctanoyl-[acyl-carrier protein] <=> trans-Oct-2-enoyl-[acp] + H2O (R04537, EC 4.2.1.59). Catalysed by 3-hydroxyacyl-[acyl-carrier-protein] dehydratase: 130714041, Lj4g3v0340700.2.
(12) trans-Oct-2-enoyl-[acp] => Octanoyl-[acp]. Octanoyl-[acp] + NAD+ <=> trans-Oct-2-enoyl-[acp] + NADH + H+ (R04958, EC 1.3.1.9). Catalysed by enoyl-[acyl-carrier protein] reductase I: Lj0g3v0249039.2, Lj3g3v3513650.1. Alternatively: Octanoyl-[acp] + NADP+ <=> trans-Oct-2-enoyl-[acp] + NADPH + H+ (R04959, EC 1.3.1.10, 1.3.1.-). Catalysed by enoyl-[acyl-carrier protein] reductase I: Lj0g3v0249039.2, Lj3g3v3513650.1; mitochondrial enoyl-[acyl-carrier protein] reductase / trans-2-enoyl-CoA reductase: 130743257, Lj0g3v0023479.1.
(13) Octanoyl-[acp] + Malonyl-[acyl-carrier protein] => 3-Oxodecanoyl-[acp]. Octanoyl-[acp] + Malonyl-[acyl-carrier protein] <=> 3-Oxodecanoyl-[acp] + CO2 + Acyl-carrier protein (R04960, EC 2.3.1.179). Catalysed by 3-oxoacyl-[acyl-carrier-protein] synthase II: Lj0g3v0075349.1, Lj0g3v0092509.1, Lj0g3v0092509.2, Lj0g3v0190609.1, Lj0g3v0190609.2, Lj4g3v2214840.1, Lj4g3v3014300.1, Lj4g3v3014310.1, Lj6g3v1163990.1, Lj6g3v1163990.2.
(14) 3-Oxodecanoyl-[acp] => (3R)-3-Hydroxydecanoyl-[acyl-carrier protein]. (3R)-3-Hydroxydecanoyl-[acyl-carrier protein] + NADP+ <=> 3-Oxodecanoyl-[acp] + NADPH (R04534, EC 1.1.1.100). Catalysed by 3-oxoacyl-[acyl-carrier protein] reductase: Lj0g3v0319049.1, Lj0g3v0331839.2, Lj1g3v3964680.1.
(15) (3R)-3-Hydroxydecanoyl-[acyl-carrier protein] => trans-Dec-2-enoyl-[acp]. (3R)-3-Hydroxydecanoyl-[acyl-carrier protein] <=> trans-Dec-2-enoyl-[acp] + H2O (R04535, EC 4.2.1.59). Catalysed by 3-hydroxyacyl-[acyl-carrier-protein] dehydratase: 130714041, Lj4g3v0340700.2.
(16) trans-Dec-2-enoyl-[acp] => Decanoyl-[acp]. Decanoyl-[acp] + NAD+ <=> trans-Dec-2-enoyl-[acp] + NADH + H+ (R04961, EC 1.3.1.9). Catalysed by enoyl-[acyl-carrier protein] reductase I: Lj0g3v0249039.2, Lj3g3v3513650.1. Alternatively: Decanoyl-[acp] + NADP+ <=> trans-Dec-2-enoyl-[acp] + NADPH + H+ (R04962, EC 1.3.1.10, 1.3.1.-). Catalysed by enoyl-[acyl-carrier protein] reductase I: Lj0g3v0249039.2, Lj3g3v3513650.1; mitochondrial enoyl-[acyl-carrier protein] reductase / trans-2-enoyl-CoA reductase: 130743257, Lj0g3v0023479.1.
(17) Decanoyl-[acp] + Malonyl-[acyl-carrier protein] => 3-Oxododecanoyl-[acp]. Decanoyl-[acp] + Malonyl-[acyl-carrier protein] <=> 3-Oxododecanoyl-[acp] + CO2 + Acyl-carrier protein (R04963, EC 2.3.1.179). Catalysed by 3-oxoacyl-[acyl-carrier-protein] synthase II: Lj0g3v0075349.1, Lj0g3v0092509.1, Lj0g3v0092509.2, Lj0g3v0190609.1, Lj0g3v0190609.2, Lj4g3v2214840.1, Lj4g3v3014300.1, Lj4g3v3014310.1, Lj6g3v1163990.1, Lj6g3v1163990.2.
(18) 3-Oxododecanoyl-[acp] => (3R)-3-Hydroxydodecanoyl-[acyl-carrier protein]. (3R)-3-Hydroxydodecanoyl-[acyl-carrier protein] + NADP+ <=> 3-Oxododecanoyl-[acp] + NADPH + H+ (R04964, EC 1.1.1.100). Catalysed by 3-oxoacyl-[acyl-carrier protein] reductase: Lj0g3v0319049.1, Lj0g3v0331839.2, Lj1g3v3964680.1.
(19) (3R)-3-Hydroxydodecanoyl-[acyl-carrier protein] => trans-Dodec-2-enoyl-[acp]. (3R)-3-Hydroxydodecanoyl-[acyl-carrier protein] <=> trans-Dodec-2-enoyl-[acp] + H2O (R04965, EC 4.2.1.59). Catalysed by 3-hydroxyacyl-[acyl-carrier-protein] dehydratase: 130714041, Lj4g3v0340700.2.
(20) trans-Dodec-2-enoyl-[acp] => Dodecanoyl-[acyl-carrier protein]. Dodecanoyl-[acyl-carrier protein] + NAD+ <=> trans-Dodec-2-enoyl-[acp] + NADH + H+ (R04724, EC 1.3.1.9). Catalysed by enoyl-[acyl-carrier protein] reductase I: Lj0g3v0249039.2, Lj3g3v3513650.1. Alternatively: Dodecanoyl-[acyl-carrier protein] + NADP+ <=> trans-Dodec-2-enoyl-[acp] + NADPH + H+ (R04725, EC 1.3.1.10, 1.3.1.-). Catalysed by enoyl-[acyl-carrier protein] reductase I: Lj0g3v0249039.2, Lj3g3v3513650.1; mitochondrial enoyl-[acyl-carrier protein] reductase / trans-2-enoyl-CoA reductase: 130743257, Lj0g3v0023479.1.
(21) Dodecanoyl-[acyl-carrier protein] + Malonyl-[acyl-carrier protein] => 3-Oxotetradecanoyl-[acp]. Dodecanoyl-[acyl-carrier protein] + Malonyl-[acyl-carrier protein] <=> 3-Oxotetradecanoyl-[acp] + CO2 + Acyl-carrier protein (R04726, EC 2.3.1.179). Catalysed by 3-oxoacyl-[acyl-carrier-protein] synthase II: Lj0g3v0075349.1, Lj0g3v0092509.1, Lj0g3v0092509.2, Lj0g3v0190609.1, Lj0g3v0190609.2, Lj4g3v2214840.1, Lj4g3v3014300.1, Lj4g3v3014310.1, Lj6g3v1163990.1, Lj6g3v1163990.2.
(22) 3-Oxotetradecanoyl-[acp] => (3R)-3-Hydroxytetradecanoyl-[acyl-carrier protein]. (3R)-3-Hydroxytetradecanoyl-[acyl-carrier protein] + NADP+ <=> 3-Oxotetradecanoyl-[acp] + NADPH + H+ (R04566, EC 1.1.1.100). Catalysed by 3-oxoacyl-[acyl-carrier protein] reductase: Lj0g3v0319049.1, Lj0g3v0331839.2, Lj1g3v3964680.1.
(23) (3R)-3-Hydroxytetradecanoyl-[acyl-carrier protein] => trans-Tetradec-2-enoyl-[acp]. (3R)-3-Hydroxytetradecanoyl-[acyl-carrier protein] <=> trans-Tetradec-2-enoyl-[acp] + H2O (R04568, EC 4.2.1.59). Catalysed by 3-hydroxyacyl-[acyl-carrier-protein] dehydratase: 130714041, Lj4g3v0340700.2.
(24) trans-Tetradec-2-enoyl-[acp] => Tetradecanoyl-[acp]. Tetradecanoyl-[acp] + NAD+ <=> trans-Tetradec-2-enoyl-[acp] + NADH + H+ (R04966, EC 1.3.1.9). Catalysed by enoyl-[acyl-carrier protein] reductase I: Lj0g3v0249039.2, Lj3g3v3513650.1. Alternatively: Tetradecanoyl-[acp] + NADP+ <=> trans-Tetradec-2-enoyl-[acp] + NADPH + H+ (R04967, EC 1.3.1.10, 1.3.1.-). Catalysed by enoyl-[acyl-carrier protein] reductase I: Lj0g3v0249039.2, Lj3g3v3513650.1; mitochondrial enoyl-[acyl-carrier protein] reductase / trans-2-enoyl-CoA reductase: 130743257, Lj0g3v0023479.1.
(25) Tetradecanoyl-[acp] + Malonyl-[acyl-carrier protein] => 3-Oxohexadecanoyl-[acp]. Tetradecanoyl-[acp] + Malonyl-[acyl-carrier protein] <=> 3-Oxohexadecanoyl-[acp] + CO2 + Acyl-carrier protein (R04968, EC 2.3.1.179). Catalysed by 3-oxoacyl-[acyl-carrier-protein] synthase II: Lj0g3v0075349.1, Lj0g3v0092509.1, Lj0g3v0092509.2, Lj0g3v0190609.1, Lj0g3v0190609.2, Lj4g3v2214840.1, Lj4g3v3014300.1, Lj4g3v3014310.1, Lj6g3v1163990.1, Lj6g3v1163990.2.
(26) 3-Oxohexadecanoyl-[acp] => (3R)-3-Hydroxypalmitoyl-[acyl-carrier protein]. (3R)-3-Hydroxypalmitoyl-[acyl-carrier protein] + NADP+ <=> 3-Oxohexadecanoyl-[acp] + NADPH + H+ (R04543, EC 1.1.1.100). Catalysed by 3-oxoacyl-[acyl-carrier protein] reductase: Lj0g3v0319049.1, Lj0g3v0331839.2, Lj1g3v3964680.1.
(27) (3R)-3-Hydroxypalmitoyl-[acyl-carrier protein] => trans-Hexadec-2-enoyl-[acp]. (3R)-3-Hydroxypalmitoyl-[acyl-carrier protein] <=> trans-Hexadec-2-enoyl-[acp] + H2O (R04544, EC 4.2.1.59). Catalysed by 3-hydroxyacyl-[acyl-carrier-protein] dehydratase: 130714041, Lj4g3v0340700.2.
(28) trans-Hexadec-2-enoyl-[acp] => Hexadecanoyl-[acp]. Hexadecanoyl-[acp] + NAD+ <=> trans-Hexadec-2-enoyl-[acp] + NADH + H+ (R04969, EC 1.3.1.9). Catalysed by enoyl-[acyl-carrier protein] reductase I: Lj0g3v0249039.2, Lj3g3v3513650.1. Alternatively: Hexadecanoyl-[acp] + NADP+ <=> trans-Hexadec-2-enoyl-[acp] + NADPH + H+ (R04970, EC 1.3.1.10, 1.3.1.-). Catalysed by enoyl-[acyl-carrier protein] reductase I: Lj0g3v0249039.2, Lj3g3v3513650.1; mitochondrial enoyl-[acyl-carrier protein] reductase / trans-2-enoyl-CoA reductase: 130743257, Lj0g3v0023479.1.

[beta-Oxidation (module M00087, complete in this genome)]
(1) Palmitoyl-CoA => trans-Hexadec-2-enoyl-CoA. Palmitoyl-CoA + FAD <=> trans-Hexadec-2-enoyl-CoA + FADH2 (R01279, EC 1.3.3.6, 1.3.8.7). Catalysed by acyl-CoA oxidase: Lj0g3v0333489.3, Lj1g3v0385510.1, Lj1g3v2358960.1, Lj1g3v2358960.2, Lj1g3v2370090.1, Lj2g3v2000290.3, Lj2g3v2000290.4, Lj4g3v1221460.1, Lj4g3v1223640.1, Lj4g3v2820140.1; acyl-CoA dehydrogenase: 130722330, Lj6g3v1468260.1.
(2) trans-Hexadec-2-enoyl-CoA <=> (S)-3-Hydroxyhexadecanoyl-CoA. (S)-3-Hydroxyhexadecanoyl-CoA <=> trans-Hexadec-2-enoyl-CoA + H2O (R04738, EC 4.2.1.17). Catalysed by enoyl-CoA hydratase: 130714904, Lj2g3v3054260.1; enoyl-CoA hydratase/3-hydroxyacyl-CoA dehydrogenase: Lj0g3v0340609.1, Lj4g3v2310310.1, Lj6g3v1465030.1.
(3) (S)-3-Hydroxyhexadecanoyl-CoA <=> 3-Oxopalmitoyl-CoA. (S)-3-Hydroxyhexadecanoyl-CoA + NAD+ <=> 3-Oxopalmitoyl-CoA + NADH + H+ (R04737, EC 1.1.1.211, 1.1.1.35). Catalysed by enoyl-CoA hydratase/3-hydroxyacyl-CoA dehydrogenase: Lj0g3v0340609.1, Lj4g3v2310310.1, Lj6g3v1465030.1.
(4) 3-Oxopalmitoyl-CoA <=> Tetradecanoyl-CoA + Acetyl-CoA. Tetradecanoyl-CoA + Acetyl-CoA <=> CoA + 3-Oxopalmitoyl-CoA (R03991, EC 2.3.1.16). Catalysed by acetyl-CoA acyltransferase 1: Lj0g3v0197249.1, Lj0g3v0197249.2, Lj0g3v0259119.1.
(5) Tetradecanoyl-CoA => trans-Tetradec-2-enoyl-CoA. Tetradecanoyl-CoA + FAD <=> trans-Tetradec-2-enoyl-CoA + FADH2 (R03990, EC 1.3.3.6, 1.3.8.7). Catalysed by acyl-CoA oxidase: Lj0g3v0333489.3, Lj1g3v0385510.1, Lj1g3v2358960.1, Lj1g3v2358960.2, Lj1g3v2370090.1, Lj2g3v2000290.3, Lj2g3v2000290.4, Lj4g3v1221460.1, Lj4g3v1223640.1, Lj4g3v2820140.1; acyl-CoA dehydrogenase: 130722330, Lj6g3v1468260.1.
(6) trans-Tetradec-2-enoyl-CoA <=> (S)-3-Hydroxytetradecanoyl-CoA. (S)-3-Hydroxytetradecanoyl-CoA <=> trans-Tetradec-2-enoyl-CoA + H2O (R04740, EC 4.2.1.17). Catalysed by enoyl-CoA hydratase: 130714904, Lj2g3v3054260.1; enoyl-CoA hydratase/3-hydroxyacyl-CoA dehydrogenase: Lj0g3v0340609.1, Lj4g3v2310310.1, Lj6g3v1465030.1.
(7) (S)-3-Hydroxytetradecanoyl-CoA <=> 3-Oxotetradecanoyl-CoA. (S)-3-Hydroxytetradecanoyl-CoA + NAD+ <=> 3-Oxotetradecanoyl-CoA + NADH (R04739, EC 1.1.1.211, 1.1.1.35). Catalysed by enoyl-CoA hydratase/3-hydroxyacyl-CoA dehydrogenase: Lj0g3v0340609.1, Lj4g3v2310310.1, Lj6g3v1465030.1.
(8) 3-Oxotetradecanoyl-CoA <=> Lauroyl-CoA + Acetyl-CoA. Lauroyl-CoA + Acetyl-CoA <=> CoA + 3-Oxotetradecanoyl-CoA (R03858, EC 2.3.1.16). Catalysed by acetyl-CoA acyltransferase 1: Lj0g3v0197249.1, Lj0g3v0197249.2, Lj0g3v0259119.1.
(9) Lauroyl-CoA => 2-trans-Dodecenoyl-CoA. Lauroyl-CoA + FAD <=> 2-trans-Dodecenoyl-CoA + FADH2 (R03857, EC 1.3.3.6, 1.3.8.7). Catalysed by acyl-CoA oxidase: Lj0g3v0333489.3, Lj1g3v0385510.1, Lj1g3v2358960.1, Lj1g3v2358960.2, Lj1g3v2370090.1, Lj2g3v2000290.3, Lj2g3v2000290.4, Lj4g3v1221460.1, Lj4g3v1223640.1, Lj4g3v2820140.1; acyl-CoA dehydrogenase: 130722330, Lj6g3v1468260.1.
(10) 2-trans-Dodecenoyl-CoA <=> (S)-3-Hydroxydodecanoyl-CoA. (S)-3-Hydroxydodecanoyl-CoA <=> 2-trans-Dodecenoyl-CoA + H2O (R04170, EC 4.2.1.17). Catalysed by enoyl-CoA hydratase: 130714904, Lj2g3v3054260.1; enoyl-CoA hydratase/3-hydroxyacyl-CoA dehydrogenase: Lj0g3v0340609.1, Lj4g3v2310310.1, Lj6g3v1465030.1.
(11) (S)-3-Hydroxydodecanoyl-CoA <=> 3-Oxododecanoyl-CoA. (S)-3-Hydroxydodecanoyl-CoA + NAD+ <=> 3-Oxododecanoyl-CoA + NADH + H+ (R04741, EC 1.1.1.211, 1.1.1.35). Catalysed by enoyl-CoA hydratase/3-hydroxyacyl-CoA dehydrogenase: Lj0g3v0340609.1, Lj4g3v2310310.1, Lj6g3v1465030.1.
(12) 3-Oxododecanoyl-CoA <=> Decanoyl-CoA + Acetyl-CoA. Decanoyl-CoA + Acetyl-CoA <=> CoA + 3-Oxododecanoyl-CoA (R04742, EC 2.3.1.16). Catalysed by acetyl-CoA acyltransferase 1: Lj0g3v0197249.1, Lj0g3v0197249.2, Lj0g3v0259119.1.
(13) Decanoyl-CoA => trans-Dec-2-enoyl-CoA. Decanoyl-CoA + FAD <=> trans-Dec-2-enoyl-CoA + FADH2 (R04754, EC 1.3.3.6, 1.3.8.7). Catalysed by acyl-CoA oxidase: Lj0g3v0333489.3, Lj1g3v0385510.1, Lj1g3v2358960.1, Lj1g3v2358960.2, Lj1g3v2370090.1, Lj2g3v2000290.3, Lj2g3v2000290.4, Lj4g3v1221460.1, Lj4g3v1223640.1, Lj4g3v2820140.1; acyl-CoA dehydrogenase: 130722330, Lj6g3v1468260.1.
(14) trans-Dec-2-enoyl-CoA <=> (S)-Hydroxydecanoyl-CoA. (S)-Hydroxydecanoyl-CoA <=> trans-Dec-2-enoyl-CoA + H2O (R04744, EC 4.2.1.17). Catalysed by enoyl-CoA hydratase: 130714904, Lj2g3v3054260.1; enoyl-CoA hydratase/3-hydroxyacyl-CoA dehydrogenase: Lj0g3v0340609.1, Lj4g3v2310310.1, Lj6g3v1465030.1.
(15) (S)-Hydroxydecanoyl-CoA <=> 3-Oxodecanoyl-CoA. (S)-Hydroxydecanoyl-CoA + NAD+ <=> 3-Oxodecanoyl-CoA + NADH + H+ (R04743, EC 1.1.1.211, 1.1.1.35). Catalysed by enoyl-CoA hydratase/3-hydroxyacyl-CoA dehydrogenase: Lj0g3v0340609.1, Lj4g3v2310310.1, Lj6g3v1465030.1.
(16) 3-Oxodecanoyl-CoA <=> Octanoyl-CoA + Acetyl-CoA. Octanoyl-CoA + Acetyl-CoA <=> CoA + 3-Oxodecanoyl-CoA (R03778, EC 2.3.1.16). Catalysed by acetyl-CoA acyltransferase 1: Lj0g3v0197249.1, Lj0g3v0197249.2, Lj0g3v0259119.1.
(17) Octanoyl-CoA => trans-Oct-2-enoyl-CoA. Octanoyl-CoA + FAD <=> trans-Oct-2-enoyl-CoA + FADH2 (R03777, EC 1.3.3.6, 1.3.8.7). Catalysed by acyl-CoA oxidase: Lj0g3v0333489.3, Lj1g3v0385510.1, Lj1g3v2358960.1, Lj1g3v2358960.2, Lj1g3v2370090.1, Lj2g3v2000290.3, Lj2g3v2000290.4, Lj4g3v1221460.1, Lj4g3v1223640.1, Lj4g3v2820140.1; acyl-CoA dehydrogenase: 130722330, Lj6g3v1468260.1.
(18) trans-Oct-2-enoyl-CoA <=> (S)-3-Hydroxyoctanoyl-CoA. (S)-3-Hydroxyoctanoyl-CoA <=> trans-Oct-2-enoyl-CoA + H2O (R04746, EC 4.2.1.17). Catalysed by enoyl-CoA hydratase: 130714904, Lj2g3v3054260.1; enoyl-CoA hydratase/3-hydroxyacyl-CoA dehydrogenase: Lj0g3v0340609.1, Lj4g3v2310310.1, Lj6g3v1465030.1.
(19) (S)-3-Hydroxyoctanoyl-CoA <=> 3-Oxooctanoyl-CoA. (S)-3-Hydroxyoctanoyl-CoA + NAD+ <=> 3-Oxooctanoyl-CoA + NADH + H+ (R04745, EC 1.1.1.211, 1.1.1.35). Catalysed by enoyl-CoA hydratase/3-hydroxyacyl-CoA dehydrogenase: Lj0g3v0340609.1, Lj4g3v2310310.1, Lj6g3v1465030.1.
(20) 3-Oxooctanoyl-CoA <=> Hexanoyl-CoA + Acetyl-CoA. Hexanoyl-CoA + Acetyl-CoA <=> CoA + 3-Oxooctanoyl-CoA (R04747, EC 2.3.1.16). Catalysed by acetyl-CoA acyltransferase 1: Lj0g3v0197249.1, Lj0g3v0197249.2, Lj0g3v0259119.1.
(21) Hexanoyl-CoA => trans-Hex-2-enoyl-CoA. Hexanoyl-CoA + FAD <=> trans-Hex-2-enoyl-CoA + FADH2 (R04751, EC 1.3.3.6, 1.3.8.7). Catalysed by acyl-CoA oxidase: Lj0g3v0333489.3, Lj1g3v0385510.1, Lj1g3v2358960.1, Lj1g3v2358960.2, Lj1g3v2370090.1, Lj2g3v2000290.3, Lj2g3v2000290.4, Lj4g3v1221460.1, Lj4g3v1223640.1, Lj4g3v2820140.1; acyl-CoA dehydrogenase: 130722330, Lj6g3v1468260.1.
(22) trans-Hex-2-enoyl-CoA <=> (S)-Hydroxyhexanoyl-CoA. (S)-Hydroxyhexanoyl-CoA <=> trans-Hex-2-enoyl-CoA + H2O (R04749, EC 4.2.1.17). Catalysed by enoyl-CoA hydratase: 130714904, Lj2g3v3054260.1; enoyl-CoA hydratase/3-hydroxyacyl-CoA dehydrogenase: Lj0g3v0340609.1, Lj4g3v2310310.1, Lj6g3v1465030.1.
(23) (S)-Hydroxyhexanoyl-CoA <=> 3-Oxohexanoyl-CoA. (S)-Hydroxyhexanoyl-CoA + NAD+ <=> 3-Oxohexanoyl-CoA + NADH + H+ (R04748, EC 1.1.1.211, 1.1.1.35). Catalysed by enoyl-CoA hydratase/3-hydroxyacyl-CoA dehydrogenase: Lj0g3v0340609.1, Lj4g3v2310310.1, Lj6g3v1465030.1.
(24) 3-Oxohexanoyl-CoA <=> Butanoyl-CoA + Acetyl-CoA. Acetyl-CoA + Butanoyl-CoA <=> CoA + 3-Oxohexanoyl-CoA (R01177, EC 2.3.1.16, 2.3.1.9). Catalysed by acetyl-CoA C-acetyltransferase: 130714382, 130723160, 130732875, Lj2g3v3339520.1, Lj2g3v3339520.2, Lj4g3v0099340.2, Lj6g3v0214790.1, Lj6g3v0214790.2, Lj6g3v0214790.3; acetyl-CoA acyltransferase 1: Lj0g3v0197249.1, Lj0g3v0197249.2, Lj0g3v0259119.1.
(25) Butanoyl-CoA <=> Crotonoyl-CoA. Butanoyl-CoA + FAD <=> FADH2 + Crotonoyl-CoA (R01175, EC 1.3.3.6, 1.3.8.7). Catalysed by acyl-CoA oxidase: Lj0g3v0333489.3, Lj1g3v0385510.1, Lj1g3v2358960.1, Lj1g3v2358960.2, Lj1g3v2370090.1, Lj2g3v2000290.3, Lj2g3v2000290.4, Lj4g3v1221460.1, Lj4g3v1223640.1, Lj4g3v2820140.1; acyl-CoA dehydrogenase: 130722330, Lj6g3v1468260.1.
(26) Crotonoyl-CoA <=> (S)-3-Hydroxybutanoyl-CoA. (S)-3-Hydroxybutanoyl-CoA <=> Crotonoyl-CoA + H2O (R03026, EC 4.2.1.17). Catalysed by enoyl-CoA hydratase: 130714904, Lj2g3v3054260.1; enoyl-CoA hydratase/3-hydroxyacyl-CoA dehydrogenase: Lj0g3v0340609.1, Lj4g3v2310310.1, Lj6g3v1465030.1.
(27) (S)-3-Hydroxybutanoyl-CoA <=> Acetoacetyl-CoA. (S)-3-Hydroxybutanoyl-CoA + NAD+ <=> Acetoacetyl-CoA + NADH + H+ (R01975, EC 1.1.1.35). Catalysed by enoyl-CoA hydratase/3-hydroxyacyl-CoA dehydrogenase: Lj0g3v0340609.1, Lj4g3v2310310.1, Lj6g3v1465030.1.
(28) Acetoacetyl-CoA <=> Acetyl-CoA. 2 Acetyl-CoA <=> CoA + Acetoacetyl-CoA (R00238, EC 2.3.1.16, 2.3.1.9). Catalysed by acetyl-CoA C-acetyltransferase: 130714382, 130723160, 130732875, Lj2g3v3339520.1, Lj2g3v3339520.2, Lj4g3v0099340.2, Lj6g3v0214790.1, Lj6g3v0214790.2, Lj6g3v0214790.3; acetyl-CoA acyltransferase 1: Lj0g3v0197249.1, Lj0g3v0197249.2, Lj0g3v0259119.1.

[Fatty acid biosynthesis, initiation (module M00082, complete in this genome)]
(1) Acetyl-CoA => Malonyl-CoA. ATP + Acetyl-CoA + HCO3- <=> ADP + Orthophosphate + Malonyl-CoA (R00742, EC 6.4.1.2). Catalysed by acetyl-CoA carboxylase, biotin carboxylase subunit: 130710651, Lj4g3v3015020.1; acetyl-CoA carboxylase carboxyl transferase subunit alpha: 130729209, Lj0g3v0256879.2, Lj1g3v2628750.3; acetyl-CoA carboxylase carboxyl transferase subunit beta: 130744710, Ljchlorog3v0000580.1 (Ljclg3v0000580.1); acetyl-CoA carboxylase biotin carboxyl carrier protein: 130728587, 130739435, Lj1g3v2838150.1, Lj1g3v3008790.1, Lj1g3v3008790.2, Lj2g3v1079560.1; acetyl-CoA carboxylase / biotin carboxylase 1: 130733570, Lj0g3v0268829.1.
(2) Malonyl-CoA => Malonyl-[acyl-carrier protein]. Malonyl-CoA + Acyl-carrier protein <=> CoA + Malonyl-[acyl-carrier protein] (R01626, EC 2.3.1.39). Catalysed by [acyl-carrier-protein] S-malonyltransferase: 130722281, Lj0g3v0326009.1, Lj0g3v0326009.2.
(3) From the substrate of step 1: Acetyl-CoA => Acetyl-[acyl-carrier protein]. Reaction R01624. No gene is listed for this step.
(4) Acetyl-[acyl-carrier protein] + Malonyl-[acyl-carrier protein] => Acetoacetyl-[acp]. Reaction R04355 (Lj0g3v0075349.1, Lj0g3v0092509.1, Lj0g3v0092509.2, Lj0g3v0190609.1, Lj0g3v0190609.2, Lj4g3v2214840.1, Lj4g3v3014300.1, Lj4g3v3014310.1, Lj6g3v1163990.1, Lj6g3v1163990.2), as in step 1 of module M00083.
- Alternative to steps 3-4: Acetyl-CoA + Malonyl-[acyl-carrier protein] => Acetoacetyl-[acp]. Acetyl-CoA + Malonyl-[acyl-carrier protein] <=> Acetoacetyl-[acp] + CoA + CO2 (R10707, EC 2.3.1.180). Catalysed by 3-oxoacyl-[acyl-carrier-protein] synthase III: 130748513, Lj3g3v0012320.1.

[beta-Oxidation, peroxisome, VLCFA (module M00861, partly present)]
(1) (6Z,9Z,12Z,15Z,18Z,21Z)-Tetracosahexaenoyl-CoA => (2E,6Z,9Z,12Z,15Z,18Z,21Z)-Tetracosaheptaenoyl-CoA. (6Z,9Z,12Z,15Z,18Z,21Z)-Tetracosahexaenoyl-CoA + Oxygen <=> (2E,6Z,9Z,12Z,15Z,18Z,21Z)-Tetracosaheptaenoyl-CoA + Hydrogen peroxide (R07934, EC 1.3.3.6). Catalysed by acyl-CoA oxidase: Lj0g3v0333489.3, Lj1g3v0385510.1, Lj1g3v2358960.1, Lj1g3v2358960.2, Lj1g3v2370090.1, Lj2g3v2000290.3, Lj2g3v2000290.4, Lj4g3v1221460.1, Lj4g3v1223640.1, Lj4g3v2820140.1.
(2) (2E,6Z,9Z,12Z,15Z,18Z,21Z)-Tetracosaheptaenoyl-CoA => (3R,6Z,9Z,12Z,15Z,18Z,21Z)-3-Hydroxytetracosahexaenoyl-CoA. Reaction R07935. No gene is listed for this step.
(3) (3R,6Z,9Z,12Z,15Z,18Z,21Z)-3-Hydroxytetracosahexaenoyl-CoA => (6Z,9Z,12Z,15Z,18Z,21Z)-3-Oxotetracosahexaenoyl-CoA. Reaction R07936. No gene is listed for this step.
(4) (6Z,9Z,12Z,15Z,18Z,21Z)-3-Oxotetracosahexaenoyl-CoA => (4Z,7Z,10Z,13Z,16Z,19Z)-Docosahexaenoyl-CoA. (4Z,7Z,10Z,13Z,16Z,19Z)-Docosahexaenoyl-CoA + Acetyl-CoA <=> CoA + (6Z,9Z,12Z,15Z,18Z,21Z)-3-Oxotetracosahexaenoyl-CoA (R07937, EC 2.3.1.16). Catalysed by acetyl-CoA acyltransferase 1: Lj0g3v0197249.1, Lj0g3v0197249.2, Lj0g3v0259119.1.
(5) New starting compound: (6Z,9Z,12Z,15Z,18Z)-Tetracosapentaenoyl-CoA => (2E,6Z,9Z,12Z,15Z,18Z)-Tetracosahexaenoyl-CoA. (6Z,9Z,12Z,15Z,18Z)-Tetracosapentaenoyl-CoA + Oxygen <=> (2E,6Z,9Z,12Z,15Z,18Z)-Tetracosahexaenoyl-CoA + Hydrogen peroxide (R07950, EC 1.3.3.6). Catalysed by acyl-CoA oxidase: Lj0g3v0333489.3, Lj1g3v0385510.1, Lj1g3v2358960.1, Lj1g3v2358960.2, Lj1g3v2370090.1, Lj2g3v2000290.3, Lj2g3v2000290.4, Lj4g3v1221460.1, Lj4g3v1223640.1, Lj4g3v2820140.1.
(6) (2E,6Z,9Z,12Z,15Z,18Z)-Tetracosahexaenoyl-CoA => (3R,6Z,9Z,12Z,15Z,18Z)-3-Hydroxytetracosapentaenoyl-CoA. Reaction R07951. No gene is listed for this step.
(7) (3R,6Z,9Z,12Z,15Z,18Z)-3-Hydroxytetracosapentaenoyl-CoA => (6Z,9Z,12Z,15Z,18Z)-3-Oxotetracosapentaenoyl-CoA. Reaction R07952. No gene is listed for this step.
(8) (6Z,9Z,12Z,15Z,18Z)-3-Oxotetracosapentaenoyl-CoA => (4Z,7Z,10Z,13Z,16Z)-Docosapentaenoyl-CoA. (4Z,7Z,10Z,13Z,16Z)-Docosapentaenoyl-CoA + Acetyl-CoA <=> CoA + (6Z,9Z,12Z,15Z,18Z)-3-Oxotetracosapentaenoyl-CoA (R07953, EC 2.3.1.16). Catalysed by acetyl-CoA acyltransferase 1: Lj0g3v0197249.1, Lj0g3v0197249.2, Lj0g3v0259119.1.

[Further reactions]
- trans-Hex-2-enoyl-CoA => Hexanoyl-CoA. trans-Hex-2-enoyl-CoA + NADPH + H+ <=> Hexanoyl-CoA + NADP+ (R06985, EC 1.3.1.38). Catalysed by mitochondrial enoyl-[acyl-carrier protein] reductase / trans-2-enoyl-CoA reductase: 130743257, Lj0g3v0023479.1.
- trans-Oct-2-enoyl-CoA => Octanoyl-CoA. Octanoyl-CoA + NADP+ <=> trans-Oct-2-enoyl-CoA + NADPH + H+ (R03776, EC 1.3.1.38). Catalysed by mitochondrial enoyl-[acyl-carrier protein] reductase / trans-2-enoyl-CoA reductase: 130743257, Lj0g3v0023479.1.
- trans-Dec-2-enoyl-CoA => Decanoyl-CoA. Decanoyl-CoA + NADP+ <=> trans-Dec-2-enoyl-CoA + NADPH + H+ (R04753, EC 1.3.1.38). Catalysed by mitochondrial enoyl-[acyl-carrier protein] reductase / trans-2-enoyl-CoA reductase: 130743257, Lj0g3v0023479.1.
- 2-trans-Dodecenoyl-CoA => Lauroyl-CoA. Lauroyl-CoA + NADP+ <=> 2-trans-Dodecenoyl-CoA + NADPH + H+ (R03856, EC 1.3.1.38). Catalysed by mitochondrial enoyl-[acyl-carrier protein] reductase / trans-2-enoyl-CoA reductase: 130743257, Lj0g3v0023479.1.
- trans-Tetradec-2-enoyl-CoA => Tetradecanoyl-CoA. Tetradecanoyl-CoA + NADP+ <=> trans-Tetradec-2-enoyl-CoA + NADPH + H+ (R03989, EC 1.3.1.38). Catalysed by mitochondrial enoyl-[acyl-carrier protein] reductase / trans-2-enoyl-CoA reductase: 130743257, Lj0g3v0023479.1.
- trans-Hexadec-2-enoyl-CoA => Palmitoyl-CoA. Palmitoyl-CoA + NADP+ <=> trans-Hexadec-2-enoyl-CoA + NADPH + H+ (R01278, EC 1.3.1.38). Catalysed by mitochondrial enoyl-[acyl-carrier protein] reductase / trans-2-enoyl-CoA reductase: 130743257, Lj0g3v0023479.1.
- Hexadecanoic acid => Palmitoyl-CoA. ATP + Hexadecanoic acid + CoA <=> AMP + Palmitoyl-CoA + Diphosphate (R01280, EC 6.2.1.3). Catalysed by long-chain-fatty-acid---CoA ligase: Lj0g3v0002899.2, Lj0g3v0002899.3, Lj0g3v0046889.1, Lj0g3v0169949.1, Lj0g3v0169949.2, Lj0g3v0173579.1, Lj0g3v0251229.1, Lj1g3v0814960.1, Lj1g3v4833890.1, Lj2g3v2088200.1, Lj3g3v3337810.1, Lj4g3v0878920.1, Lj4g3v2580340.1, Lj4g3v3003900.1, Lj4g3v3003900.2, Lj5g3v1575190.1, Lj5g3v1575190.2, Lj5g3v2057370.1, Lj5g3v2057370.2, Lj6g3v0217230.1, Lj6g3v0291960.2.
- Hexadecanoyl-[acp] => Hexadecanoic acid. Hexadecanoyl-[acp] + H2O <=> Acyl-carrier protein + Hexadecanoic acid (R01706, EC 3.1.2.14). Catalysed by fatty acyl-ACP thioesterase B: Lj0g3v0119999.1, Lj1g3v1498440.1.
- Hexadecanoyl-[acp] => 3-Oxostearoyl-[acp]. Hexadecanoyl-[acp] + Malonyl-[acyl-carrier protein] <=> 3-Oxostearoyl-[acp] + Acyl-carrier protein + CO2 (R07762, EC 2.3.1.179). Catalysed by 3-oxoacyl-[acyl-carrier-protein] synthase II: Lj0g3v0075349.1, Lj0g3v0092509.1, Lj0g3v0092509.2, Lj0g3v0190609.1, Lj0g3v0190609.2, Lj4g3v2214840.1, Lj4g3v3014300.1, Lj4g3v3014310.1, Lj6g3v1163990.1, Lj6g3v1163990.2.
- 3-Oxostearoyl-[acp] => (3R)-3-Hydroxyoctadecanoyl-[acyl-carrier protein]. 3-Oxostearoyl-[acp] + NADPH + H+ <=> (3R)-3-Hydroxyoctadecanoyl-[acyl-carrier protein] + NADP+ (R07763, EC 1.1.1.100). Catalysed by 3-oxoacyl-[acyl-carrier protein] reductase: Lj0g3v0319049.1, Lj0g3v0331839.2, Lj1g3v3964680.1.
- (3R)-3-Hydroxyoctadecanoyl-[acyl-carrier protein] => (2E)-Octadecenoyl-[acp]. (3R)-3-Hydroxyoctadecanoyl-[acyl-carrier protein] <=> (2E)-Octadecenoyl-[acp] + H2O (R07764, EC 2.3.1.-, 4.2.1.-). Catalysed by 3-hydroxyacyl-[acyl-carrier-protein] dehydratase: 130714041, Lj4g3v0340700.2.
- (2E)-Octadecenoyl-[acp] => Octadecanoyl-[acyl-carrier protein]. (2E)-Octadecenoyl-[acp] + NADH + H+ <=> Octadecanoyl-[acyl-carrier protein] + NAD+ (R07765, EC 1.3.1.9). Catalysed by enoyl-[acyl-carrier protein] reductase I: Lj0g3v0249039.2, Lj3g3v3513650.1.
- Links Octadecanoyl-[acyl-carrier protein] and Oleoyl-[acyl-carrier protein]. Octadecanoyl-[acyl-carrier protein] + 2 Reduced ferredoxin + Oxygen + 2 H+ <=> Oleoyl-[acyl-carrier protein] + 2 Oxidized ferredoxin + 2 H2O (R03370, EC 1.14.19.2). Catalysed by acyl-[acyl-carrier protein] desaturase: Lj0g3v0353059.1, Lj1g3v0264200.1, Lj4g3v0510250.1.
- Palmitoyl-CoA => Hexadecanoic acid. Palmitoyl-CoA + H2O <=> CoA + Hexadecanoic acid (R01274, EC 3.1.2.22). Catalysed by palmitoyl-protein thioesterase: 130741032, Lj2g3v1989240.1.
- 3-Oxostearoyl-CoA => 3-Hydroxyoctadecanoyl-CoA. 3-Oxostearoyl-CoA + NADPH + H+ <=> 3-Hydroxyoctadecanoyl-CoA + NADP+ (R07759, EC 1.1.1.330). Catalysed by 17beta-estradiol 17-dehydrogenase / very-long-chain 3-oxoacyl-CoA reductase: Lj0g3v0295429.1, Lj4g3v2717040.1, Lj6g3v0585170.1.
- 3-Hydroxyoctadecanoyl-CoA => (2E)-Octadecenoyl-CoA. 3-Hydroxyoctadecanoyl-CoA <=> (2E)-Octadecenoyl-CoA + H2O (R07760, EC 4.2.1.134). Catalysed by very-long-chain (3R)-3-hydroxyacyl-CoA dehydratase: Lj0g3v0016519.1, Lj0g3v0339429.1, Lj0g3v0339429.2, Lj3g3v3155120.1.
- (2E)-Octadecenoyl-CoA => Stearoyl-CoA. (2E)-Octadecenoyl-CoA + NADPH + H+ <=> Stearoyl-CoA + NADP+ (R07761, EC 1.3.1.93). Catalysed by very-long-chain enoyl-CoA reductase: 130733390.
- Links Oleoyl-CoA and Linoleoyl-CoA. Oleoyl-CoA + 2 Ferrocytochrome b5 + Oxygen + 2 H+ <=> Linoleoyl-CoA + 2 Ferricytochrome b5 + 2 H2O (R11043, EC 1.14.19.6). Catalysed by omega-6 fatty acid desaturase / acyl-lipid omega-6 desaturase (Delta-12 desaturase): Lj1g3v4317650.1, Lj5g3v2237610.1, Lj5g3v2237610.2.
- Malonate => Malonyl-CoA. ATP + Malonate + CoA <=> AMP + Diphosphate + Malonyl-CoA (R12300, EC 6.2.1.76, 6.2.1.-). Catalysed by malonyl-CoA/methylmalonyl-CoA synthetase: 130745914, Lj3g3v2312070.1.

[Modules complete in this genome]
- beta-Oxidation, acyl-CoA synthesis (M00086)
- Fatty acid elongation in endoplasmic reticulum (M00415)
- Fatty acid biosynthesis, initiation (M00082)
- Fatty acid biosynthesis, elongation (M00083)
- beta-Oxidation (M00087)
